Biotin metabolism in Psychrobacter sp.
Subsystem of Psychrobacter_sp__S18_bc14__testmultiplegenomes_RAST_fbamodel_SEED_model (TheMEMOLab/SalmonMicrobialGenomeAtlas_SMGA), a genome-scale metabolic model of Psychrobacter sp.. It holds 5 reactions and 6 genes.
The model file names no subsystems; reactions are grouped by the subsystem or pathway that their identifiers have in BiGG, VMH, KEGG or MetaCyc, so a group may be only a fragment of its pathway.

1. Biotin:CoA ligase (AMP-forming), EC 6.2.1.11, 6.3.4.10, 6.3.4.11
   ATP + BIOT -> PPi + Biotinyl-5-AMP  (cytosol_0)
   Genes: Psychrobacter_sp._S18_bc14__testmultiplegenomes.RAST.CDS.2872 or Psychrobacter_sp._S18_bc14__testmultiplegenomes.RAST.CDS.2873

2. Biotinyl-5'-AMP:apo-[carboxylase] ligase (AMP-forming), EC 6.3.4.10, 6.3.4.11, 6.3.4.15
   Biotinyl-5-AMP + Apo-[carboxylase] <-> AMP + H+ + Holo-[carboxylase]  (cytosol_0)
   Genes: Psychrobacter_sp._S18_bc14__testmultiplegenomes.RAST.CDS.2873 or Psychrobacter_sp._S18_bc14__testmultiplegenomes.RAST.CDS.2872

3. 6 Carboxyhexanoyl CoA L alanine C carboxyhexanoyltransferase decarboxylating, EC 2.3.1.47
   L-Alanine + H+ + Pimeloyl-CoA -> CoA + CO2 + 8-Amino-7-oxononanoate  (cytosol_0)
   Genes: Psychrobacter_sp._S18_bc14__testmultiplegenomes.RAST.CDS.2285

4. S-Adenosyl-L-methionine:8-amino-7-oxononanoate aminotransferase, EC 2.6.1.62
   S-Adenosyl-L-methionine + 8-Amino-7-oxononanoate <-> 7-8-Diaminononanoate + S-Adenosyl-4-methylthio-2-oxobutanoate  (cytosol_0)
   Genes: Psychrobacter_sp._S18_bc14__testmultiplegenomes.RAST.CDS.2894 or Psychrobacter_sp._S18_bc14__testmultiplegenomes.RAST.CDS.2895

5. 7,8-Diaminononanoate:carbon-dioxide cyclo-ligase, EC 6.3.3.3
   ATP + CO2 + 7-8-Diaminononanoate -> ADP + Phosphate + 3 H+ + Dethiobiotin  (cytosol_0)
   Genes: Psychrobacter_sp._S18_bc14__testmultiplegenomes.RAST.CDS.2896